Amino sugar and nucleotide sugar metabolism in Prochlorococcus marinus subsp. pastoris str. CCMP1986
Subsystem of Model Exported from COBRA Toolbox (segrelab/Prochlorococcus_Model), a genome-scale metabolic model of Prochlorococcus marinus subsp. pastoris str. CCMP1986. It holds 9 reactions and 8 genes.

1. D-Glucosamine 1-phosphate 1,6-phosphomutase (R02060)
   D-Glucosamine 6-phosphate => alpha-D-Glucosamine 1-phosphate  (cytoplasm)
   Genes: COBRAProtein97

2. Acetyl-CoA:D-glucosamine-1-phosphate N-acetyltransferase (R05332)
   alpha-D-Glucosamine 1-phosphate + Acetyl_CoA => CoA + N-Acetyl-alpha-D-glucosamine 1-phosphate  (cytoplasm)
   Genes: COBRAProtein241

3. UTP:N-acetyl-alpha-D-glucosamine-1-phosphate uridylyltransferase (R00416)
   UTP + N-Acetyl-alpha-D-glucosamine 1-phosphate => Diphosphate + UDP-N-acetyl-alpha-D-glucosamine  (cytoplasm)
   Genes: COBRAProtein241

4. Phosphoenolpyruvate:UDP-N-acetyl-D-glucosamine 1-carboxyvinyl-transferase (R00660)
   UDP-N-acetyl-alpha-D-glucosamine + Phosphoenolpyruvate => Orthophosphate + UDP-N-acetyl-3-(1-carboxyvinyl)-D-glucosamine  (cytoplasm)
   Genes: COBRAProtein437

5. UDP-N-acetylmuramate:NADP+ oxidoreductase (R03192)
   NADPH + H+ + UDP-N-acetyl-3-(1-carboxyvinyl)-D-glucosamine => NADP+ + UDP-N-acetylmuramate  (cytoplasm)
   Genes: COBRAProtein5

6. CDPglucose 4,6-hydro-lyase (R02426)
   CDP-glucose => H2O + CDP-4-dehydro-6-deoxy-D-glucose  (cytoplasm)
   Genes: COBRAProtein412

7. CDP-4-dehydro-3,6-dideoxy-D-glucose:NAD+ 3-oxydoreductase (R03391)
   NADH + H+ + CDP-4-dehydro-6-deoxy-D-glucose => H2O + NAD+ + CDP-4-dehydro-3_6-dideoxy-D-glucose  (cytoplasm)
   Genes: COBRAProtein414

8. CDP-alpha-D-paratose:NADP+ 4-oxidoreductase (R04265)
   NADPH + H+ + CDP-4-dehydro-3_6-dideoxy-D-glucose => NADP+ + CDP-3_6-dideoxy-D-glucose  (cytoplasm)
   Genes: COBRAProtein418

9. CDP-3,6-dideoxy-D-glucose 2-epimerase (R04266)
   CDP-3_6-dideoxy-D-glucose <=> CDP-3_6-dideoxy-D-mannose  (cytoplasm)
   Genes: COBRAProtein411

Genes: COBRAProtein241, COBRAProtein437, COBRAProtein97, COBRAProtein412, COBRAProtein5, COBRAProtein414, COBRAProtein418, COBRAProtein411